One subsystem of Ectocarpus_Saccharina_orthofinder (natJimenez/eukaryo_methods), a genome-scale metabolic model of an organism or community that the file does not name: 7 reactions and 13 genes.

reaction | equation | compartment | EC | gene rule | PMID
hydroxymethylglutaryl-CoA reductase | 2 NADP+ + CoA + (R)-mevalonate <=> 2 H+ + 2 NADPH + (S)-3-hydroxy-3-methylglutaryl-CoA | cytosol | - | (CBJ26211.1) or (CBN76517.1) or (CBN76037.1) | -
hydroxymethyl glutaryl-CoA synthase | acetoacetyl-CoA + acetyl-CoA + H2O <=> H+ + CoA + (S)-3-hydroxy-3-methylglutaryl-CoA | cytosol | - | (CBN80242.1) or (CBJ32396.1) | -
acetyl-CoA acetyltransferase | 2 acetyl-CoA <=> acetoacetyl-CoA + CoA | cytosol | - | (CBJ28102.1) or (CBN74299.1) or (CBJ49265.1) | -
mevalonate kinase | (R)-mevalonate + ATP <=> H+ + (R)-mevalonate 5-phosphate + ADP | cytosol | - | CBJ31763.1 | -
phosphomevalonate kinase | (R)-mevalonate 5-phosphate + ATP <=> (R)-mevalonate diphosphate + ADP | cytosol | - | CBJ30062.1 | -
diphosphomevalonate decarboxylase | (R)-mevalonate diphosphate + ATP => isopentenyl diphosphate + CO2 + ADP + phosphate | cytosol | - | CBJ48557.1 | -
isopentenyl diphosphate isomerase | isopentenyl diphosphate <=> dimethylallyl diphosphate | cytosol | - | (CBJ48968.1) or (CBN79702.1) | -

Subsystem: isoprene biosynthesis II (engineered)